Nucleotide salvage pathway in Streptococcus agalactiae FSL S3 105
Subsystem of AGORA2 Streptococcus agalactiae FSL S3 105, a genome-scale metabolic model of Streptococcus agalactiae FSL S3 105, version 2.01. It holds 4 reactions and 7 genes.

reaction | equation | compartment | EC | gene rule | PMID
Adenine Phosphoribosyltransferase | Adenine + 5-Phospho-alpha-D-ribose 1-diphosphate => AMP + Diphosphate | cytosol | 2.4.2.7, 2.4.2.8 | SAG0023_RS19510 or WP_000365345.1 | -
Guanine Phosphoribosyltransferase | Guanine + 5-Phospho-alpha-D-ribose 1-diphosphate => GMP + Diphosphate | cytosol | 2.4.2.22, 2.4.2.7, 2.4.2.8 | hpt or SAG0023_RS13290 | -
Hypoxanthine Phosphoribosyltransferase (Hypoxanthine) | Hypoxanthine + 5-Phospho-alpha-D-ribose 1-diphosphate => IMP + Diphosphate | cytosol | 2.4.2.8 | hpt or SAG0023_RS13290 | -
uracil phosphoribosyltransferase | 5-Phospho-alpha-D-ribose 1-diphosphate + uracil => Diphosphate + UMP | cytosol | 2.4.2.9 | SAG0023_RS13795 and (upp or SAG0023_RS13795 or SAG0023_RS15950) | -

Genes: SAG0023_RS19510, WP_000365345.1, hpt, SAG0023_RS13290, SAG0023_RS13795, upp, SAG0023_RS15950